AGORA2 Enterococcus faecium UAA945: Pyrimidine synthesis
Organism: Enterococcus faecium UAA945
22 reactions and 15 genes.

reaction | equation | compartment | EC | gene rule | PMID
CBPS: Carbamoyl-Phosphate Synthase (Glutamine-Hydrolysing) | 2 ATP + L-glutamine + Water + Bicarbonate → 2 ADP + Carbamoyl phosphate + L-glutamate + 2 proton + hydrogenphosphate | cytosol | 6.3.5.5 | 1157488.3.2092_1.peg or 1157488.3.2093_4.peg | -
ASPCT: aspartate carbamoyltransferase | L-aspartate + Carbamoyl phosphate → N-Carbamoyl-L-aspartate + proton + hydrogenphosphate | cytosol | 2.1.3.2 | 1157488.3.2095_5.peg | -
DHORTS: Dihydroorotase | (S)-dihydroorotate + Water ⇌ N-Carbamoyl-L-aspartate + proton | cytosol | 3.5.2.3 | 1157488.3.2094_6.peg | -
CTPS2: CTP Synthase (Glutamine) | ATP + L-glutamine + Water + UTP → ADP + CTP + L-glutamate + 2 proton + hydrogenphosphate | cytosol | 6.3.4.2 | 1157488.3.376_19.peg | -
DHORDfum: Fumarate dependent DHORD | (S)-dihydroorotate + Fumarate → Orotate + Succinate | cytosol | 1.3.98.1 | 1157488.3.2018_9.peg | -
OROTPT: Orotidine-5-phosphate pyrophosphate phosphoribosyltransferase | Orotate + 5-Phospho-alpha-D-ribose 1-diphosphate → Orotidine 5-phosphate + Diphosphate | cytosol | 2.4.2.10 | 1157488.3.2088_13.peg | -
OMPDC: Orotidine-5-Phosphate Decarboxylase | proton + Orotidine 5-phosphate → Carbon dioxide + UMP | cytosol | 4.1.1.23 | 1157488.3.2089_14.peg | -
URIK1: Uridine Kinase (ATP:Uridine) | ATP + Uridine → ADP + proton + UMP | cytosol | 2.7.1.213, 2.7.1.48 | SSQ_RS05865 | -
URIK10: cytidine kinase (dCTP:Cytidine) | Cytidine + dCTP → CMP + dCDP + proton | cytosol | 2.7.1.48 | SSQ_RS05865 | -
URIK11: cytidine kinase (dUTP:Cytidine) | Cytidine + dUTP → CMP + dUDP + proton | cytosol | 2.7.1.48 | SSQ_RS05865 | -
URIK12: cytidine kinase (dATP:Cytidine) | Cytidine + dATP → CMP + dADP + proton | cytosol | 2.7.1.48 | SSQ_RS05865 | -
URIK13: cytidine kinase (dGTP:Cytidine) | Cytidine + dGTP → CMP + dGDP + proton | cytosol | 2.7.1.48 | SSQ_RS05865 | -
URIK14: cytidine kinase (dTTP:Cytidine) | Cytidine + dTTP → CMP + dTDP + proton | cytosol | 2.7.1.48 | SSQ_RS05865 | -
URIK2: uridine kinase (GTP:Uridine) | GTP + Uridine → GDP + proton + UMP | cytosol | 2.7.1.48 | SSQ_RS05865 | -
URIK3: uridine kinase (ITP:Uridine) | ITP(3-) + Uridine → proton + IDP(3-) + UMP | cytosol | 2.7.1.48 | SSQ_RS05865 | -
URIK4: uridine kinase (UTP:Uridine) | Uridine + UTP → proton + UDP + UMP | cytosol | 2.7.1.48 | SSQ_RS05865 | -
URIK5: uridine kinase (dCTP:Uridine) | dCTP + Uridine → dCDP + proton + UMP | cytosol | 2.7.1.48 | SSQ_RS05865 | -
URIK6: uridine kinase (dUTP:Uridine) | dUTP + Uridine → dUDP + proton + UMP | cytosol | 2.7.1.48 | SSQ_RS05865 | -
URIK7: uridine kinase (dATP:Uridine) | dATP + Uridine → dADP + proton + UMP | cytosol | 2.7.1.48 | SSQ_RS05865 | -
URIK8: uridine kinase (dGTP:Uridine) | dGTP + Uridine → dGDP + proton + UMP | cytosol | 2.7.1.48 | SSQ_RS05865 | -
URIK9: uridine kinase (dTTP:Uridine) | dTTP + Uridine → dTDP + proton + UMP | cytosol | 2.7.1.48 | SSQ_RS05865 | -
YUMPS: yUMP synthetase | alpha-D-Ribose 5-phosphate + uracil ⇌ Water + Pseudouridine 5-phosphate | cytosol | 4.2.1.70 | (SSQ_RS11695 and SSQ_RS04200) or unknown genes and (SSQ_RS05855 or SSQ_RS15955) and SSQ_RS13160 and SSQ_RS14400) | -

Genes: 1157488.3.2095_5.peg, 1157488.3.2092_1.peg, 1157488.3.2093_4.peg, 1157488.3.376_19.peg, 1157488.3.2018_9.peg, 1157488.3.2094_6.peg, 1157488.3.2089_14.peg, 1157488.3.2088_13.peg, SSQ_RS05865, SSQ_RS11695, SSQ_RS04200, SSQ_RS05855, SSQ_RS15955, SSQ_RS13160, SSQ_RS14400